One subsystem of iJN1463_naringeninB12 (ivanmm25/FLYCOP_tools), a genome-scale metabolic model of Pseudomonas putida KT2440: 34 reactions and 18 genes.
The model file names no subsystems; reactions are grouped by the subsystem or pathway that their identifiers have in BiGG, VMH, KEGG or MetaCyc, so a group may be only a fragment of its pathway.

reaction | equation | compartment | EC | gene rule | PMID
L-alanyl-gamma-L-glutamate peptidase | L-alanine-L-glutamate + H2O → L-Alanine + L-Glutamate | cytosol | 3.4.13.18 | PP_0980 or PP_2017 | -
Murein D,D-endopeptidase (murein3px4p) (periplasm) | H2O + Two disacharide linked murein units, tripeptide crosslinked tetrapeptide (A2pm->D-ala) (middle of chain) → Two linked disacharide tetrapeptide and tripeptide murein units (uncrosslinked, middle of chain) | periplasm | - | PP_2098 or PP_3794 | -
Murein lytic transglycosylase (murein4p3p) (periplasm) | Two linked disacharide tetrapeptide and tripeptide murein units (uncrosslinked, middle of chain) → N-Acetyl-D-glucosamine(anhydrous)N-Acetylmuramyl-tripeptide + N-Acetyl-D-glucosamine(anhydrous)N-Acetylmuramyl-tetrapeptide | periplasm | - | PP_4805 or PP_4971 or PP_2130 | -
N-Acetyl-D-glucosamine(anhydrous)N-Acetylmuramyl-tripeptide amidase (periplasm) | N-Acetyl-D-glucosamine(anhydrous)N-Acetylmuramyl-tripeptide + H2O → L-alanine-D-glutamate-meso-2,6-diaminoheptanedioate + N-Acetyl-D-glucosamine(anhydrous)N-Acetylmuramic acid | periplasm | - | PP_4897 | -
Tripeptide (LalaDgluMdap) transport via ABC system (periplasm) | L-alanine-D-glutamate-meso-2,6-diaminoheptanedioate [periplasm] + ATP [cytosol] + H2O [cytosol] → ADP [cytosol] + L-alanine-D-glutamate-meso-2,6-diaminoheptanedioate [cytosol] + H+ [cytosol] + Phosphate [cytosol] | several | - | PP_4147 or PP_4148 or PP_4149 or PP_4150 | -
UDP-N-acetylmuramate:L-alanyl-gamma-D-glutamyl-meso-diaminopimelate ligase | L-alanine-D-glutamate-meso-2,6-diaminoheptanedioate + ATP + UDP-N-acetylmuramate → ADP + H+ + Phosphate + UDP-N-acetylmuramoyl-L-alanyl-D-gamma-glutamyl-meso-2,6-diaminopimelate | cytosol | - | PP_0547 | -
GlcNAc-anhMurNAc transport in via proton symport (periplasm) | N-Acetyl-D-glucosamine(anhydrous)N-Acetylmuramic acid [periplasm] + H+ [periplasm] → N-Acetyl-D-glucosamine(anhydrous)N-Acetylmuramic acid [cytosol] + H+ [cytosol] | several | - | PP_1355 | -
N-Acetyl-D-glucosamine(anhydrous)N-Acetylmuramyl beta -1,4-N-acetylglucosaminidase | N-Acetyl-D-glucosamine(anhydrous)N-Acetylmuramic acid + H2O → N-Acetyl-D-glucosamine + 1,6-anhydrous-N-Acetylmuramate | cytosol | - | PP_2145 | -
1,6-anhydrous-N-Acetylmuramate kinase | ATP + 1,6-anhydrous-N-Acetylmuramate + H2O → N-acetylmuramate 6-phosphate + ADP + H+ | cytosol | - | PP_0434 | -
GlcNAc-anhMurNAc tripeptide transport in via proton symport (periplasm) | N-Acetyl-D-glucosamine(anhydrous)N-Acetylmuramyl-tripeptide [periplasm] + H+ [periplasm] → N-Acetyl-D-glucosamine(anhydrous)N-Acetylmuramyl-tripeptide [cytosol] + H+ [cytosol] | several | - | PP_1355 | -
N-Acetyl-D-glucosamine(anhydrous)N-Acetylmuramyl-tripeptide amidase | N-Acetyl-D-glucosamine(anhydrous)N-Acetylmuramyl-tripeptide + H2O → L-alanine-D-glutamate-meso-2,6-diaminoheptanedioate + N-Acetyl-D-glucosamine(anhydrous)N-Acetylmuramic acid | cytosol | - | PP_0789 | -
N-Acetyl-D-glucosamine(anhydrous)N-Acetylmuramyl-tripeptide beta -1,4-N-acetylglucosaminidase | N-Acetyl-D-glucosamine(anhydrous)N-Acetylmuramyl-tripeptide + H2O → N-Acetyl-D-glucosamine + 1,6-anhydrous-N-Acetylmuramyl-tripeptide | cytosol | - | PP_2145 | -
Anhydrous-N-Acetylmuramyl-tripeptide amidase | 1,6-anhydrous-N-Acetylmuramyl-tripeptide + H2O → L-alanine-D-glutamate-meso-2,6-diaminoheptanedioate + 1,6-anhydrous-N-Acetylmuramate | cytosol | - | PP_0789 | -
N-Acetyl-D-glucosamine(anhydrous)N-Acetylmuramyl-tetrapeptide amidase (periplasm) | N-Acetyl-D-glucosamine(anhydrous)N-Acetylmuramyl-tetrapeptide + H2O → L-alanine-D-glutamate-meso-2,6-diaminoheptanedioate-D-alanine + N-Acetyl-D-glucosamine(anhydrous)N-Acetylmuramic acid | periplasm | - | PP_4897 | -
Tetrapeptide (LalaDgluMdapDala) transport via ABC system (periplasm) | L-alanine-D-glutamate-meso-2,6-diaminoheptanedioate-D-alanine [periplasm] + ATP [cytosol] + H2O [cytosol] → ADP [cytosol] + L-alanine-D-glutamate-meso-2,6-diaminoheptanedioate-D-alanine [cytosol] + H+ [cytosol] + Phosphate [cytosol] | several | - | PP_4147 or PP_4148 or PP_4149 or PP_4150 | -
UDP-N-acetylmuramate:L-alanyl-gamma-D-glutamyl-meso-diaminopimelate-D-alanine ligase | L-alanine-D-glutamate-meso-2,6-diaminoheptanedioate-D-alanine + ATP + UDP-N-acetylmuramate → ADP + H+ + Phosphate + UDP-N-acetylmuramoyl-L-alanyl-D-gamma-glutamyl-meso-2,6-diaminopimelate-D-alanine | cytosol | - | PP_0547 | -
UDP-N-acetylmuramoyl-L-alanyl-D-gamma-glutamyl-meso-2,6-diaminopimelate-D-alanine L,D-carboxypeptidase | H2O + UDP-N-acetylmuramoyl-L-alanyl-D-gamma-glutamyl-meso-2,6-diaminopimelate-D-alanine → D-Alanine + UDP-N-acetylmuramoyl-L-alanyl-D-gamma-glutamyl-meso-2,6-diaminopimelate | cytosol | - | PP_4799 | -
Tetrapeptide L,D-carboxypeptidase | L-alanine-D-glutamate-meso-2,6-diaminoheptanedioate-D-alanine + H2O → D-Alanine + L-alanine-D-glutamate-meso-2,6-diaminoheptanedioate | cytosol | - | PP_4799 | -
Tetrapeptide L,D-carboxypeptidase (periplasm) | L-alanine-D-glutamate-meso-2,6-diaminoheptanedioate-D-alanine + H2O → D-Alanine + L-alanine-D-glutamate-meso-2,6-diaminoheptanedioate | periplasm | - | - | -
N-Acetyl-D-glucosamine(anhydrous)N-Acetylmuramyl-tetrapeptide L,D-carboxypeptidase (periplasmic) | N-Acetyl-D-glucosamine(anhydrous)N-Acetylmuramyl-tetrapeptide + H2O → D-Alanine + N-Acetyl-D-glucosamine(anhydrous)N-Acetylmuramyl-tripeptide | periplasm | - | - | -
GlcNAc-anhMurNAc tetrapeptide transport in via proton symport (periplasm) | N-Acetyl-D-glucosamine(anhydrous)N-Acetylmuramyl-tetrapeptide [periplasm] + H+ [periplasm] → N-Acetyl-D-glucosamine(anhydrous)N-Acetylmuramyl-tetrapeptide [cytosol] + H+ [cytosol] | several | - | PP_1355 | -
N-Acetyl-D-glucosamine(anhydrous)N-Acetylmuramyl-tetrapeptide amidase | N-Acetyl-D-glucosamine(anhydrous)N-Acetylmuramyl-tetrapeptide + H2O → L-alanine-D-glutamate-meso-2,6-diaminoheptanedioate-D-alanine + N-Acetyl-D-glucosamine(anhydrous)N-Acetylmuramic acid | cytosol | - | PP_0789 | -
N-Acetyl-D-glucosamine(anhydrous)N-Acetylmuramyl-tetrapeptide L,D-carboxypeptidase | N-Acetyl-D-glucosamine(anhydrous)N-Acetylmuramyl-tetrapeptide + H2O → D-Alanine + N-Acetyl-D-glucosamine(anhydrous)N-Acetylmuramyl-tripeptide | cytosol | - | PP_4799 | -
N-Acetyl-D-glucosamine(anhydrous)N-Acetylmuramyl-tetrapeptide beta -1,4-N-acetylglucosaminidase | N-Acetyl-D-glucosamine(anhydrous)N-Acetylmuramyl-tetrapeptide + H2O → N-Acetyl-D-glucosamine + 1,6-anhydrous-N-Acetylmuramyl-tetrapeptide | cytosol | - | PP_2145 | -
Anhydrous-N-Acetylmuramyl-tetrapeptide amidase | 1,6-anhydrous-N-Acetylmuramyl-tetrapeptide + H2O → L-alanine-D-glutamate-meso-2,6-diaminoheptanedioate-D-alanine + 1,6-anhydrous-N-Acetylmuramate | cytosol | - | PP_0789 | -
Anhydrous-N-Acetylmuramyl-tetrapeptide L,D-carboxypeptidase | 1,6-anhydrous-N-Acetylmuramyl-tetrapeptide + H2O → D-Alanine + 1,6-anhydrous-N-Acetylmuramyl-tripeptide | cytosol | - | PP_4799 | -
Murein D,D-endopeptidase (murein5px4p) (periplasm) | H2O + Two disacharide linked murein units, pentapeptide crosslinked tetrapeptide (A2pm->D-ala) (middle of chain) → Two linked disacharide pentapeptide and tetrapeptide murein units (uncrosslinked, middle of chain) | periplasm | - | PP_2098 or PP_3794 | -
Murein D,D-endopeptidase (murein4px4px4p) (periplasm) | H2O + Three disacharide linked murein units (tetrapeptide crosslinked tetrapeptide (A2pm->D-ala) & tetrapeptide corsslinked tetrapeptide (A2pm->D-ala)) (middle of chain) → Three disacharide linked murein units (tetrapeptide crosslinked tetrapeptide (A2pm->D-ala), one uncrosslinked tetrapaptide) (middle of chain) | periplasm | - | PP_2098 or PP_3794 | -
Murein lytic transglycosylase (murein4px4p4p) (periplasm) | Three disacharide linked murein units (tetrapeptide crosslinked tetrapeptide (A2pm->D-ala), one uncrosslinked tetrapaptide) (middle of chain) → N-Acetyl-D-glucosamine(anhydrous)N-Acetylmuramyl-tetrapeptide + Two disacharide linked murein units, tetrapeptide corsslinked tetrapeptide (A2pm->D-ala) (middle of chain) | periplasm | - | PP_4805 or PP_4971 or PP_2130 | -
Murein D,D-endopeptidase (murein4px4p) (periplasm) | H2O + Two disacharide linked murein units, tetrapeptide corsslinked tetrapeptide (A2pm->D-ala) (middle of chain) → Two linked disacharide tetrapeptide murein units (uncrosslinked, middle of chain) | periplasm | - | PP_2098 or PP_3794 | -
Murein lytic transglycosylase (murein4p4p) (periplasm) | Two linked disacharide tetrapeptide murein units (uncrosslinked, middle of chain) → 2 N-Acetyl-D-glucosamine(anhydrous)N-Acetylmuramyl-tetrapeptide | periplasm | - | PP_4805 or PP_2130 or PP_4971 | -
Murein L,D-endopeptidase (murein3px3p) (periplasm) | H2O + Two disacharide linked murein units, tripeptide crosslinked tripeptide (A2pm->A2pm) (middle of chain) → Two linked disacharide tripeptide murein units (uncrosslinked, middle of chain) | periplasm | - | - | -
Murein lytic transglycosylase (murein3p3p) (periplasm) | Two linked disacharide tripeptide murein units (uncrosslinked, middle of chain) → 2 N-Acetyl-D-glucosamine(anhydrous)N-Acetylmuramyl-tripeptide | periplasm | - | PP_4805 or PP_4971 or PP_2130 | -
Murein L,D-endopeptidase (murein5px3p) (periplasm) | H2O + Two disacharide linked murein units, pentapeptide corsslinked tripeptide (A2pm->A2pm) (middle of chain) → Two linked disacharide pentapeptide and tripeptide murein units (uncrosslinked, middle of chain) | periplasm | - | - | -

Genes: PP_0789, PP_4799, PP_0434, PP_0980, PP_2017, PP_2098, PP_3794, PP_4805, PP_2130, PP_4971, PP_0547, PP_4147, PP_4148, PP_4149, PP_4150, PP_4897, PP_2145, PP_1355

Subsystem: Murein Recycling